One subsystem of 352 (emmaatlls/git_repository_emma), a genome-scale metabolic model of an organism or community that the file does not name: 8 reactions and 3 genes.
The model file names no subsystems; reactions are grouped by the subsystem or pathway that their identifiers have in BiGG, VMH, KEGG or MetaCyc, so a group may be only a fragment of its pathway.

1. Arginase, EC 3.5.3.1
   L-Arginine + H2O => L Ornithine + Urea  (cytosol)
   Genes: HDIOOA_02691
   Rhea 20569, 20570; KEGG R00551; MetaNetX MNXR95945

2. D alanyl aminopeptidase, EC 3.4.13.22
   D-Alanyl-D-alanine + H2O => 2 D-Alanine  (extracellular space)
   Genes: HDIOOA_02952
   Rhea 20661, 20662; KEGG R07651; MetaNetX MNXR95675

3. Formimidoylglutamase, EC 3.5.3.8
   N-Formimidoyl-L-glutamate + H2O => Formamide + L-Glutamate  (cytosol)
   Rhea 22492, 22493; KEGG R02285; MetaNetX MNXR99593

4. 3 hydroxyisobutyrate dehydrogenase
   3-Hydroxy-2-methylpropanoate + NAD+ => 2-Methyl-3-oxopropanoate + H+ + NADH  (cytosol)
   Genes: HDIOOA_02705
   MetaNetX MNXR100632

5. L methionine R oxide reductase  trdrd
   L methionine R oxide + Reduced thioredoxin => H2O + L-Methionine + Oxidized thioredoxin  (cytosol)
   MetaNetX MNXR101485

6. L methionine S oxide reductase  trdrd, EC 1.8.4.13, 1.8.4.14
   L Methionine S oxide + Reduced thioredoxin => H2O + L-Methionine + Oxidized thioredoxin  (cytosol)
   KEGG R02025; MetaNetX MNXR101484

7. 5 deoxyribos 5 ylhomocysteinase, EC 4.4.1.21
   H2O + S-Ribosyl-L-homocysteine => L-Homocysteine + D-Ribose  (cytosol)
   MetaNetX MNXR104027

8. Sulfinoalanine decarboxylase, EC 4.1.1.15, 4.1.1.29
   L-Cysteate + H+ => CO2 + Taurine  (cytosol)
   Rhea 25221, 25222; KEGG R01682; MetaNetX MNXR101032

Genes: HDIOOA_02691, HDIOOA_02952, HDIOOA_02705

Subsystem: Amino acids and related molecules